B_wexlerae (DriesClose/Validation-PaRMMoSaHN): stearate biosynthesis I (animals and fungi)
Organism: an organism or community that the file does not name
47 reactions and 1 gene.

reaction | equation | compartment | EC | gene rule | PMID
Butanoate:CoA ligase (AMP-forming) | ATP + CoA + Butyrate => PPi + H+ + AMP + Butyryl-CoA | cytosol | 6.2.1.2, 6.2.1.3 | KMAKEL_13825 | -
FACOAL140(ISO) | ATP + CoA + fa1 => PPi + AMP + fa1coa | cytosol | 6.2.1.2, 6.2.1.3 | KMAKEL_13825 | -
FACOAL150(anteiso) | ATP + CoA + fa4 => PPi + AMP + fa4coa | cytosol | 6.2.1.2, 6.2.1.3 | KMAKEL_13825 | -
FACOAL150(ISO) | ATP + CoA + fa3 => PPi + AMP + fa3coa | cytosol | 6.2.1.2, 6.2.1.3 | KMAKEL_13825 | -
FACOAL160(ISO) | ATP + CoA + fa6 => PPi + AMP + fa6coa | cytosol | 6.2.1.2, 6.2.1.3 | KMAKEL_13825 | -
FACOAL170(anteiso) | ATP + CoA + fa12 => PPi + AMP + fa12coa | cytosol | 6.2.1.2, 6.2.1.3 | KMAKEL_13825 | -
FACOAL170(ISO) | ATP + CoA + fa11 => PPi + AMP + fa11coa | cytosol | 6.2.1.2, 6.2.1.3 | KMAKEL_13825 | -
fatty-acid-CoA ligase (decanoate transport via vectoral Co-A coupling) | ATP [cytosol] + CoA [cytosol] + H+ [extracellular space] + Decanoate [extracellular space] => PPi [cytosol] + 2 H+ [cytosol] + AMP [cytosol] + Decanoyl-CoA [cytosol] | several | 6.2.1.2, 6.2.1.3 | KMAKEL_13825 | -
decanoyl-CoA hydrolase | H2O + Decanoyl-CoA => H+ + CoA + Decanoate | cytosol | 3.1.2.2 | - | -
fatty-acid--CoA ligase (decanoate), peroxisomal | ATP + CoA + Decanoate => PPi + H+ + AMP + Decanoyl-CoA | cytosol | 6.2.1.2, 6.2.1.3 | KMAKEL_13825 | -
fatty-acid-CoA ligase (dodecanoate transport via vectoral Co-A coupling) | ATP [cytosol] + CoA [cytosol] + H+ [extracellular space] + ddca [extracellular space] => PPi [cytosol] + 2 H+ [cytosol] + AMP [cytosol] + Lauroyl-CoA [cytosol] | several | 6.2.1.2, 6.2.1.3 | KMAKEL_13825 | -
lauroyl-CoA hydrolase | H2O + Lauroyl-CoA => H+ + CoA + ddca | cytosol | 3.1.2.2 | - | -
acyl-coenzyme A ligase | ATP + CoA + ddca => PPi + H+ + AMP + Lauroyl-CoA | cytosol | 6.2.1.2, 6.2.1.3 | KMAKEL_13825 | -
fatty-acid-CoA ligase (tetradecanoate transport via vectoral Co-A coupling) | ATP [cytosol] + CoA [cytosol] + H+ [extracellular space] + Myristic acid [extracellular space] => PPi [cytosol] + 2 H+ [cytosol] + AMP [cytosol] + Myristoyl-CoA [cytosol] | several | 6.2.1.2, 6.2.1.3 | KMAKEL_13825 | -
myristoyl-CoA hydrolase | H2O + Myristoyl-CoA => H+ + CoA + Myristic acid | cytosol | 3.1.2.2 | - | -
acyl-coenzyme A ligase | ATP + CoA + Myristic acid => PPi + H+ + AMP + Myristoyl-CoA | cytosol | 6.2.1.2, 6.2.1.3 | KMAKEL_13825 | -
fatty-acid-CoA ligase (tetradecenoate transport via vectoral Co-A coupling) | ATP [cytosol] + CoA [cytosol] + H+ [extracellular space] + tetradecenoate [extracellular space] => PPi [cytosol] + H+ [cytosol] + AMP [cytosol] + Tetradecenoyl-CoA [cytosol] | several | 6.2.1.2, 6.2.1.3 | KMAKEL_13825 | -
fatty-acid-CoA ligase (hexadecanoate transport via vectoral Co-A coupling) | ATP [cytosol] + CoA [cytosol] + H+ [extracellular space] + Palmitate [extracellular space] => PPi [cytosol] + 2 H+ [cytosol] + AMP [cytosol] + Palmitoyl-CoA [cytosol] | several | 6.2.1.2, 6.2.1.3 | KMAKEL_13825 | -
Palmitoyl-CoA hydrolase | H2O + Palmitoyl-CoA => H+ + CoA + Palmitate | cytosol | 3.1.2.2 | - | -
Palmitate:CoA ligase (AMP-forming) | ATP + CoA + Palmitate => PPi + H+ + AMP + Palmitoyl-CoA | cytosol | 6.2.1.2, 6.2.1.3 | KMAKEL_13825 | -
fatty-acid-CoA ligase (hexadecenoate transport via vectoral Co-A coupling) | ATP [cytosol] + CoA [cytosol] + H+ [extracellular space] + hexadecenoate [extracellular space] => PPi [cytosol] + H+ [cytosol] + AMP [cytosol] + Hexadecenoyl-CoA [cytosol] | several | 6.2.1.2, 6.2.1.3 | KMAKEL_13825 | -
fatty-acid-CoA ligase (octadecanoate transport via vectoral Co-A coupling) | ATP [cytosol] + CoA [cytosol] + H+ [extracellular space] + ocdca [extracellular space] => PPi [cytosol] + 2 H+ [cytosol] + AMP [cytosol] + strcoa [cytosol] | several | 6.2.1.2, 6.2.1.3 | KMAKEL_13825 | -
Stearoyl-CoA hydrolase | H2O + strcoa => H+ + CoA + ocdca | cytosol | 3.1.2.2 | - | -
acyl-coenzyme A ligase | ATP + CoA + ocdca => PPi + H+ + AMP + strcoa | cytosol | 6.2.1.2, 6.2.1.3 | KMAKEL_13825 | -
fatty-acid-CoA ligase (octadecenoate transport via vectoral Co-A coupling) | ATP [cytosol] + CoA [cytosol] + H+ [extracellular space] + octadecenoate [extracellular space] => PPi [cytosol] + H+ [cytosol] + AMP [cytosol] + Octadecenoyl-CoA [cytosol] | several | 6.2.1.2, 6.2.1.3 | KMAKEL_13825 | -
fatty-acid-CoA ligase (hexanoate transport via vectoral Co-A coupling) | ATP [cytosol] + CoA [cytosol] + H+ [extracellular space] + Hexanoate [extracellular space] => PPi [cytosol] + 2 H+ [cytosol] + AMP [cytosol] + Hexanoyl-CoA [cytosol] | several | 6.2.1.2, 6.2.1.3 | KMAKEL_13825 | -
fatty-acid-CoA ligase (octanoate transport via vectoral Co-A coupling) | ATP [cytosol] + CoA [cytosol] + H+ [extracellular space] + octanoate [extracellular space] => PPi [cytosol] + 2 H+ [cytosol] + AMP [cytosol] + Octanoyl-CoA [cytosol] | several | 6.2.1.2, 6.2.1.3 | KMAKEL_13825 | -
octanoyl-CoA ligase | ATP + CoA + octanoate => PPi + H+ + AMP + Octanoyl-CoA | cytosol | 6.2.1.2, 6.2.1.3 | KMAKEL_13825 | -
fatty-acid--CoA ligase (octadecynoate) | ATP + CoA + octadecynoate => PPi + AMP + Octadecynoyl-CoA | cytosol | 6.2.1.2, 6.2.1.3 | KMAKEL_13825 | -
fatty-acid--CoA ligase (Iso-C16:1) | ATP + CoA + Fatty acid (Iso-C16:1) <=> PPi + H+ + AMP + Iso-C16:1 CoA | cytosol | 6.2.1.2, 6.2.1.3 | KMAKEL_13825 | -
fatty-acid--CoA ligase (anteiso-C17:1) | ATP + CoA + Fatty acid (Anteiso-C17:1) <=> PPi + H+ + AMP + Anteiso-C17:1 CoA | cytosol | 6.2.1.2, 6.2.1.3 | KMAKEL_13825 | -
fatty-acid--CoA ligase (Iso-C17:1) | ATP + CoA + Fatty acid (Iso-C17:1) <=> PPi + H+ + AMP + Iso-C17:1 CoA | cytosol | 6.2.1.2, 6.2.1.3 | KMAKEL_13825 | -
fatty-acid--CoA ligase (Iso-C14:0) | ATP + CoA + fa1 => PPi + AMP + Iso-C14:0 CoA | cytosol | 6.2.1.2, 6.2.1.3 | KMAKEL_13825 | -
fatty-acid--CoA ligase (anteiso-C15:0) | ATP + CoA + fa4 => PPi + AMP + Anteiso-C15:0 CoA | cytosol | 6.2.1.2, 6.2.1.3 | KMAKEL_13825 | -
fatty-acid--CoA ligase (Iso-C15:0) | ATP + CoA + fa3 => PPi + AMP + Iso-C15:0 CoA | cytosol | 6.2.1.2, 6.2.1.3 | KMAKEL_13825 | -
fatty-acid--CoA ligase (Iso-C16:0) | ATP + CoA + fa6 => PPi + AMP + Iso-C16:0 CoA | cytosol | 6.2.1.2, 6.2.1.3 | KMAKEL_13825 | -
fatty-acid--CoA ligase (Iso-C17:0) | ATP + CoA + fa11 => PPi + AMP + Iso-C17:0 CoA | cytosol | 6.2.1.2, 6.2.1.3 | KMAKEL_13825 | -
Icosanoyl-CoA hydrolase | H2O + Icosanoyl-CoA => 2 H+ + CoA + Arachidic acid | cytosol | 3.1.2.2 | - | -
Oleoyl-CoA hydrolase | H2O + Oleoyl-CoA => H+ + CoA + Oleate | cytosol | 3.1.2.2 | - | -
acyl coa transferase (c18:1(c9)) | ATP + CoA + Oleate => PPi + H+ + AMP + cis-octadec-9-enoyl-coa | cytosol | 6.2.1.2, 6.2.1.3 | KMAKEL_13825 | -
Linoleoyl-CoA hydrolase | H2O + Linoleoyl-CoA => 2 H+ + CoA + Linoleate | cytosol | 3.1.2.2 | - | -
rxn11713 | H2O + alpha-Linolenoyl-CoA => 2 H+ + CoA + Linolenate | cytosol | 3.1.2.2 | - | -
rxn11714 | H2O + (5Z,8Z,11Z,14Z,17Z)-Icosapentaenoyl-CoA => 2 H+ + CoA + Eicosapentaenoic acid | cytosol | 3.1.2.2 | - | -
rxn11715 | H2O + (4Z,7Z,10Z,13Z,16Z,19Z)-Docosahexaenoyl-CoA => 2 H+ + CoA + Docosahexaenoic acid | cytosol | 3.1.2.2 | - | -
rxn11716 | H2O + gamma-Linolenoyl-CoA => 2 H+ + CoA + Gamolenic acid | cytosol | 3.1.2.2 | - | -
rxn11717 | H2O + 8,11,14-Icosatrienoyl-CoA => 2 H+ + CoA + 8,11,14-Icosatrienoate | cytosol | 3.1.2.2 | - | -
rxn11718 | H2O + Arachidonyl-CoA => 2 H+ + CoA + Arachidonate | cytosol | 3.1.2.2 | - | -